One subsystem of H. lacustris strain nies (asaldivar93/haematococcus_lacustris), a genome-scale metabolic model of an organism or community that the file does not name: 11 reactions and 3 genes.
The model file names no subsystems; reactions are grouped by the subsystem or pathway that their identifiers have in BiGG, VMH, KEGG or MetaCyc, so a group may be only a fragment of its pathway.

reaction | equation | compartment | EC | gene rule | PMID
biliverdin reductase (nad(p)h) | biliverdin IXalpha + H+ + NADPH => (4Z,15Z)-bilirubin IXalpha + NADP(+) | chloroplast | 1.3.1.24 | - | -
coproporphyrinogen I oxidase | coproporphyrinogen I + 3 NADP(+) <=> coproporphyrin I + 3 H+ + 3 NADPH | chloroplast | - | - | -
divinyl chlorophyllide vinyl-reductase | divinyl chlorophyllide a + H+ + NADPH <=> chlorophyllide a + NADP(+) | chloroplast | 1.3.1.75 | GFH17043.1 | -
divinylprotochlorophyllide vinyl-reductase | Divinylprotochlorophyllide a + H+ + NADPH <=> NADP(+) + Protochlorophyllide a | chloroplast | - | GFH17043.1 | -
uroporphyrinogen I reductase | 3 NADP(+) + uroporphyrinogen I <=> 3 H+ + 3 NADPH + Uroporphyrin I | chloroplast | - | - | -
uroporphyrinogen III oxidase | 3 NADP(+) + uroporphyrinogen III <=> 3 H+ + 3 NADPH + Uroporphyrin III | chloroplast | - | - | -
ferrochelatase | Fe(2+) + protoporphyrin IX => 2 H+ + heme b | chloroplast | 4.98.1.1, 4.99.1.1 | - | -
glutamyl-tRNA reductase | L-Glutamyl-tRNA(Glu) + H+ + NADPH => (S)-4-amino-5-oxopentanoate + NADP(+) + a tRNAglu | chloroplast | 1.2.1.70 | GFH24984.1 | -
S-adenosyl-L-methionine:Mg-protoporphyrin IX methyltransferase | S-adenosyl-L-methionine + magnesium protoporphyrin <=> S-adenosyl-L-homocysteine + H+ + Magnesium protoporphyrin IX monomethyl ester | chloroplast | - | GFH10692.1 | -
pheophorbide demethoxycarbonylase | 3 H+ + pheophorbide a <=> methyl formate + pyropheophorbide a | chloroplast | - | - | -
uroporphyrinogen I synthase | hydroxymethylbilane => H2O + uroporphyrinogen I | chloroplast | - | - | -

Subsystem: G_Porphyrin and chlorophyll metabolism